E_rectale_ATCC33656 (cumbof/muODE): quinate degradation II
Organism: an organism or community that the file does not name
5 reactions and 3 genes.

1. L-quinate:NAD+ 3-oxidoreductase, EC 1.1.1.282
   NAD + Quinate <-> H+ + NADH + 5-Dehydroquinate  (cytosol)
   Genes: NC_012781_1_2518 or NC_012781_1_2523

2. 3-Dehydroquinate hydro-lyase, EC 4.2.1.10
   5-Dehydroquinate -> H2O + 3-Dehydroshikimate  (cytosol)
   Genes: NC_012781_1_2516

3. Shikimate:NADP+ 3-oxidoreductase, EC 1.1.1.25
   NADP + Shikimate <-> H+ + NADPH + 3-Dehydroshikimate  (cytosol)
   Genes: NC_012781_1_2518 or NC_012781_1_2523

4. shikimate:NAD+ 3-oxidoreductase, EC 1.1.1.282
   NAD + Shikimate <-> H+ + NADH + 3-Dehydroshikimate  (cytosol)
   Genes: NC_012781_1_2518 or NC_012781_1_2523

5. L-quinate:NADP+ 3-oxidoreductase, EC 1.1.1.282
   NADP + Quinate <-> H+ + NADPH + 5-Dehydroquinate  (cytosol)
   Genes: NC_012781_1_2518 or NC_012781_1_2523

Genes: NC_012781_1_2518, NC_012781_1_2523, NC_012781_1_2516